AGORA2 Clostridioides difficile QCD 76w55: Reactions with no subsystem
Organism: Clostridioides difficile QCD 76w55
16 reactions and 17 genes.

1. ATP synthase (four protons for one ATP), EC 3.6.3.14
   ADP [cytosol] + 4 proton [extracellular space] + hydrogenphosphate [cytosol] → ATP [cytosol] + Water [cytosol] + 3 proton [cytosol]
   Genes: UAA_RS0219285 and unknown gene and UAA_RS0219270 and UAA_RS0219280 and UAA_RS0219275 and unknown gene and UAA_RS0219310 and UAA_RS0219290 and unknown gene
   MetaNetX MNXR81785

2. formate dehydrogenase (quinone-8: 2 protons), EC 1.1.5.6
   Formate [cytosol] + 3 proton [cytosol] + Ubiquinone-8 [cytosol] → Carbon dioxide [cytosol] + 2 proton [extracellular space] + Ubiquinol-8 [cytosol]
   Genes: unknown genes and (UAA_RS0218695 or UAA_RS0218690) and unknown genes
   MetaNetX MNXR68954

3. flavin reductase (NAD), EC 1.5.1.36, 1.5.1.41
   proton + Nicotinamide adenine dinucleotide - reduced + Riboflavin → Nicotinamide adenine dinucleotide + Reduced riboflavin  (cytosol)
   Genes: UAA_RS0205635
   MetaNetX MNXR82867

4. hydrogen:ferredoxin oxidoreductase, EC 1.12.7.2
   Reduced ferredoxin → Oxidized ferredoxin + Hydrogen  (cytosol)

5. NADH dehydrogenase (ubiquinone-8 ), EC 1.6.5.3
   proton + Nicotinamide adenine dinucleotide - reduced + Ubiquinone-8 → Nicotinamide adenine dinucleotide + Ubiquinol-8  (cytosol)
   Genes: UAA_RS0211165 or WP_009891918.1 or KNZ77_RS17125 [WP_003416938.1] or UAA_RS0214700
   MetaNetX MNXR83430

6. NADH dehydrogenase (ubiquinone-8 & 3.5 protons), EC 1.6.5.3
   4.5 proton [cytosol] + Nicotinamide adenine dinucleotide - reduced [cytosol] + Ubiquinone-8 [cytosol] → 3.5 proton [extracellular space] + Nicotinamide adenine dinucleotide [cytosol] + Ubiquinol-8 [cytosol]
   Genes: WP_009890951.1
   MetaNetX MNXR83431

7. sn-glycerol 3-phosphate:quinone oxidoreductase
   Glycerol 3-phosphate + Chinone ⇌ Dihydroxyacetone phosphate + Hydroquinone  (cytosol)
   Genes: WP_009890854.1

8. Dimethyl sulfoxide reductase (Menaquinol 8), EC 1.8.5.3
   Dimethyl sulfoxide + Menaquinol 8 → Dimethyl sulfide + Water + Menaquinone 8  (cytosol)
   Genes: UAA_RS0212905 and UAA_RS0212910 and unknown gene
   MetaNetX MNXR26703

9. NADH dehydrogenase (menaquinone-8 & 0 protons), EC 1.6.5.3
   proton + Menaquinone 8 + Nicotinamide adenine dinucleotide - reduced → Menaquinol 8 + Nicotinamide adenine dinucleotide  (cytosol)
   Genes: UAA_RS0211165 or WP_009891918.1 or KNZ77_RS17125 [WP_003416938.1] or UAA_RS0214700
   MetaNetX MNXR83428

10. Trimethylamine N-oxide reductase (menaquinol 8), EC 1.6.6.9
   proton + Menaquinol 8 + Trimethylamine N-oxide → Water + Menaquinone 8 + trimethylamine  (cytosol)
   Genes: UAA_RS0212910 and UAA_RS0212905 and unknown gene
   MetaNetX MNXR26708

11. NADH dehydrogenase (menaquinone-8 & 2 protons), EC 1.6.5.3
   3 proton [cytosol] + Menaquinone 8 [cytosol] + Nicotinamide adenine dinucleotide - reduced [cytosol] → 2 proton [extracellular space] + Menaquinol 8 [cytosol] + Nicotinamide adenine dinucleotide [cytosol]
   Genes: WP_009890951.1
   MetaNetX MNXR69516

12. bio1
   0.0030965 10-Formyltetrahydrofolate + 0.0030965 2-Demethylmenaquinone 8 + 0.0030965 5-Methyltetrahydrofolate + 0.0030965 acyl carrier protein + 0.025011 Peptidoglycan polymer (n subunits) + 0.0030965 Adenosylcobalamin + 0.42793 L-alanine + 0.0030965 S-Adenosyl-L-methionine + 0.2467 L-arginine + 0.20083 L-asparagine + 0.20083 L-aspartate + 40.1102 ATP + 0.0030965 calcium(2+) + 0.0030965 Chloride + 0.010648 cardiolipin (tetraoctadecanoyl, n-C18:0) + 0.010648 cardiolipin (14-methyl-hexadecanoyl, anteiso-C17) + 0.010648 cardiolipin (15-methyl-hexadecanoyl, iso-C17) + 0.0030965 Coenzyme A + 0.0030965 Co2+ + 0.084104 CTP + 0.0030965 Cu2+ + 0.076147 L-cysteine + 0.023011 dATP + 0.0090377 dCTP + 0.0090377 dGTP + DNA replication + 0.023011 dTTP + 0.0030965 Flavin adenine dinucleotide oxidized + 0.0030965 Fe2+ + 0.0030965 Fe3+ + 0.21909 L-glutamine + 0.21909 L-glutamate + 0.50987 Glycine + 0.001806 glycerol teichoic acid (n=45), linked, unsubstituted + 0.001806 glycerol teichoic acid (n=45), linked, D-ala substituted + 0.001806 glycerol teichoic acid (n=45), linked, glucose substituted + 0.0030965 Reduced glutathione + 0.13541 GTP + 35.5403 Water + 0.079264 L-histidine + 0.2418 L-isoleucine + 0.0030965 potassium + 0.37539 L-leucine + 0.28544 L-lysine + 0.1278 L-methionine + 0.0030965 magnesium + 0.0030965 Mn2+ + 0.0030965 Menaquinone 8 + 0.0030965 Nicotinamide adenine dinucleotide + 0.0030965 Nicotinamide adenine dinucleotide phosphate + 0.010648 phosphatidylethanolamine (dioctadecanoyl, n-C18:0) + 0.010648 Phosphatidylethanolamine (14-methyl-hexadecanoyl, anteiso-C17) + 0.010648 Phosphatidylethanolamine (15-methyl-hexadecanoyl, iso-C17) + 0.010648 Phosphatidylglycerol (dioctadecanoyl, n-C18:0) + 0.010648 Phosphatidylglycerol (14-methyl-hexadecanoyl, anteiso-C17) + 0.010648 Phosphatidylglycerol (15-methyl-hexadecanoyl, iso-C17) + 0.15452 L-phenylalanine + 0.0030965 Protoheme + 0.18435 L-proline + Protein biosynthesis + 0.0030965 Putrescine + 0.0030965 Pyridoxal 5-phosphate + 0.0030965 Ubiquinone-8 + 0.0030965 Riboflavin + RNA transcription + 0.17946 L-serine + 0.0030965 Siroheme + 0.0030965 sulfate + 0.0030965 Spermidine + 0.001885 minor teichoic acid (acetylgalactosamine glucose phosphate, n=30) + 0.001806 teichuronic acid (GlcA + GalNac, 45 repeating unit) + 0.0030965 5,6,7,8-Tetrahydrofolate + 0.0030965 Thiamine diphosphate + 0.21107 L-threonine + 0.047202 L-tryptophan + 0.12068 L-tyrosine + 0.025011 Undecaprenyl diphosphate + 0.001806 UDP-D-glucuronate + 0.090832 UTP + 0.35223 L-valine + 0.0030965 Zinc → 0.025011 Peptidoglycan polymer (n-1 subunits) + 40 ADP + 0.0030965 apoprotein + Produced biomass + 0.0030965 Cobinamide + 0.0030965 5,6-Dimethylbenzimidazole + 40 proton + 39.9969 hydrogenphosphate + 0.48462 Diphosphate  (cytosol)

13. Dimethyl sulfoxide reductase (Demethylmenaquinol 8), EC 1.8.5.3
   2-Demethylmenaquinol 8 + Dimethyl sulfoxide → 2-Demethylmenaquinone 8 + Dimethyl sulfide + Water  (cytosol)
   Genes: unknown gene and UAA_RS0212905 and UAA_RS0212910
   MetaNetX MNXR26772

14. NADH dehydrogenase (demethylmenaquinone-8 & 2.8 protons), EC 1.6.5.3
   2-Demethylmenaquinone 8 [cytosol] + 3.8 proton [cytosol] + Nicotinamide adenine dinucleotide - reduced [cytosol] → 2-Demethylmenaquinol 8 [cytosol] + 2.8 proton [extracellular space] + Nicotinamide adenine dinucleotide [cytosol]
   Genes: WP_009890951.1
   MetaNetX MNXR69517

15. Trimethylamine N-oxide reductase (demethylmenaquinol 8), EC 1.6.6.9
   2-Demethylmenaquinol 8 + proton + Trimethylamine N-oxide → 2-Demethylmenaquinone 8 + Water + trimethylamine  (cytosol)
   Genes: UAA_RS0212910 and UAA_RS0212905 and unknown gene
   MetaNetX MNXR26771

16. NADH dehydrogenase (demethylmenaquinone-8 & 0 protons), EC 1.6.5.3
   2-Demethylmenaquinone 8 + proton + Nicotinamide adenine dinucleotide - reduced → 2-Demethylmenaquinol 8 + Nicotinamide adenine dinucleotide  (cytosol)
   Genes: UAA_RS0214700 or KNZ77_RS17125 [WP_003416938.1] or WP_009891918.1 or UAA_RS0211165
   MetaNetX MNXR26765

Genes: UAA_RS0219285, UAA_RS0219270, UAA_RS0219280, UAA_RS0219275, UAA_RS0219310, UAA_RS0219290, UAA_RS0212905, UAA_RS0212910, UAA_RS0218695, UAA_RS0218690, UAA_RS0205635, UAA_RS0211165, WP_009891918.1, KNZ77_RS17125, UAA_RS0214700, WP_009890951.1, WP_009890854.1